One subsystem of filtered-Reactions.tbl (DriesClose/Validation-PaRMMoSaHN), a genome-scale metabolic model of an organism or community that the file does not name: 14 reactions and 2 genes.

reaction | equation | compartment | EC | gene rule | PMID
citrate hydroxymutase | Citrate ⇌ Isocitrate | cytosol | 4.2.1.3, 4.2.1.4 | KDHFCO_03380 | -
Isocitrate:NADP+ oxidoreductase (decarboxylating) | NADP + Isocitrate → CO2 + 2-Oxoglutarate + NADPH | cytosol | 1.1.1.42 | KDHFCO_03385 | -
Isocitrate:NADP+ oxidoreductase (decarboxylating) | NADP + Isocitrate ⇌ H+ + NADPH + Oxalosuccinate | cytosol | 1.1.1.42 | KDHFCO_03385 | -
oxalosuccinate carboxy-lyase (2-oxoglutarate-forming) | H+ + Oxalosuccinate → CO2 + 2-Oxoglutarate | cytosol | 1.1.1.42 | KDHFCO_03385 | -
Isocitrate:NADP+ oxidoreductase | NADP + D-threo-Isocitric acid ⇌ H+ + NADPH + Oxalosuccinate | cytosol | 1.1.1.42 | KDHFCO_03385 | -
Isocitrate:NADP+ oxidoreductase | NADP + D-erythro-Isocitric acid ⇌ H+ + NADPH + Oxalosuccinate | cytosol | 1.1.1.42 | KDHFCO_03385 | -
isocitrate hydro-lyase (cis-aconitate-forming) | Isocitrate ⇌ H2O + cis-Aconitate | cytosol | 4.2.1.3, 4.2.1.4 | KDHFCO_03380 | -
citrate hydro-lyase (cis-aconitate-forming) | Citrate ⇌ H2O + cis-Aconitate | cytosol | 4.2.1.3, 4.2.1.4 | KDHFCO_03380 | -
isocitrate hydro-lyase (cis-aconitate-forming) | D-threo-Isocitric acid ⇌ H2O + cis-Aconitate | cytosol | 4.2.1.3, 4.2.1.4 | KDHFCO_03380 | -
isocitrate hydro-lyase (cis-aconitate-forming) | D-erythro-Isocitric acid ⇌ H2O + cis-Aconitate | cytosol | 4.2.1.3, 4.2.1.4 | KDHFCO_03380 | -
citrate hydroxymutase | Citrate ⇌ D-threo-Isocitric acid | cytosol | 4.2.1.3, 4.2.1.4 | KDHFCO_03380 | -
Isocitrate:NADP+ oxidoreductase (decarboxylating) | NADP + D-threo-Isocitric acid → CO2 + 2-Oxoglutarate + NADPH | cytosol | 1.1.1.42 | KDHFCO_03385 | -
citrate hydroxymutase | Citrate ⇌ D-erythro-Isocitric acid | cytosol | 4.2.1.3, 4.2.1.4 | KDHFCO_03380 | -
Isocitrate:NADP+ oxidoreductase (decarboxylating) | NADP + D-erythro-Isocitric acid → CO2 + 2-Oxoglutarate + NADPH | cytosol | 1.1.1.42 | KDHFCO_03385 | -

Genes: KDHFCO_03385, KDHFCO_03380

Subsystem: TCA cycle VI (Helicobacter)